Pathway: Cysteine and methionine metabolism - Candidatus Liberibacter asiaticus gxpsy
KEGG pathway laa00270
Organism: Candidatus Liberibacter asiaticus gxpsy (Prokaryotes > Bacteria > Alphaproteobacteria > Liberibacter)
Genes are placed on KEGG's reference pathway by orthology. The organism may not use every step.
Class: Metabolism > Amino acid metabolism

Cysteine and methionine are sulfur-containing amino acids. Cysteine is synthesized from serine through different pathways in different organism groups. In bacteria and plants, cysteine is converted from serine (via acetylserine) by transfer of hydrogen sulfide. In animals, methionine-derived homocysteine is used as sulfur source and its condensation product with serine (cystathionine) is converted to cysteine. Cysteine is metabolized to pyruvate in multiple routes. Methionine is an essential amino acid, which animals cannot synthesize. In bacteria and plants, methionine is synthesized from aspartate. S-Adenosylmethionine (SAM), synthesized from methionine and ATP, is a methyl group donor in many important transfer reactions including DNA methylation for regulation of gene expression. SAM may also be used to regenerate methionine in the methionine salvage pathway.

Reactions
* L-Methionine => S-Adenosyl-L-methionine. Orthophosphate + Diphosphate + S-Adenosyl-L-methionine <=> ATP + L-Methionine + H2O (R00177, EC 2.5.1.6). Catalysed by S-adenosylmethionine synthetase: WSI_01450.
* L-Aspartate => 4-Phospho-L-aspartate. ATP + L-Aspartate <=> ADP + 4-Phospho-L-aspartate (R00480, EC 2.7.2.4). Catalysed by aspartate kinase: WSI_03700.
* 4-Phospho-L-aspartate => L-Aspartate 4-semialdehyde. L-Aspartate 4-semialdehyde + Orthophosphate + NADP+ <=> 4-Phospho-L-aspartate + NADPH + H+ (R02291, EC 1.2.1.11). Catalysed by aspartate-semialdehyde dehydrogenase: WSI_00875.
* L-Aspartate 4-semialdehyde <=> L-Homoserine. L-Homoserine + NAD+ <=> L-Aspartate 4-semialdehyde + NADH + H+ (R01773, EC 1.1.1.3). Catalysed by homoserine dehydrogenase: WSI_03830.
* L-Aspartate 4-semialdehyde <=> L-Homoserine. L-Homoserine + NADP+ <=> L-Aspartate 4-semialdehyde + NADPH + H+ (R01775, EC 1.1.1.3). Catalysed by homoserine dehydrogenase: WSI_03830.
* (S)-2-Aminobutanoate => gamma-L-Glutamyl-L-2-aminobutyrate. ATP + L-Glutamate + (S)-2-Aminobutanoate <=> ADP + Orthophosphate + gamma-L-Glutamyl-L-2-aminobutyrate (R10993, EC 6.3.2.2). Catalysed by glutamate---cysteine ligase: WSI_05190.
* 3-Sulfino-L-alanine => 3-Sulfinylpyruvate. 3-Sulfino-L-alanine + 2-Oxoglutarate <=> 3-Sulfinylpyruvate + L-Glutamate (R02619, EC 2.6.1.1). Catalysed by aspartate aminotransferase: WSI_02950.
* L-Cysteine <=> Mercaptopyruvate. L-Cysteine + 2-Oxoglutarate <=> Mercaptopyruvate + Glutamate (R00896, EC 2.6.1.1). Catalysed by aspartate aminotransferase: WSI_02950.
* L-Cysteate <=> 3-Sulfopyruvate. L-Cysteate + 2-Oxoglutarate <=> 3-Sulfopyruvate + L-Glutamate (R02433, EC 2.6.1.1). Catalysed by aspartate aminotransferase: WSI_02950.
* O-Phospho-L-serine <=> 3-Phosphonooxypyruvate. O-Phospho-L-serine + 2-Oxoglutarate <=> 3-Phosphonooxypyruvate + L-Glutamate (R04173, EC 2.6.1.52). Catalysed by phosphoserine aminotransferase: WSI_00095.
* (2R)-3-Sulfolactate <=> 3-Sulfopyruvate. (2R)-3-Sulfolactate + NAD+ <=> 3-Sulfopyruvate + NADH + H+ (R07136, EC 1.1.1.37). Catalysed by malate dehydrogenase: WSI_04580.

Compounds on the reference map, across all species
S-Adenosyl-L-methionine; S-Adenosyl-L-homocysteine; Pyruvate; L-Alanine; L-Aspartate; Glutathione; Sulfate; L-Serine; L-Methionine; Sulfite; L-Cysteine; 2-Oxobutanoate; L-Homocysteine; 5'-Methylthioadenosine; 3-Phospho-D-glycerate; L-Homoserine; Hydrogen sulfide; Methanethiol; L-Aspartate 4-semialdehyde; L-Cystine; L-Cysteate; 3-Sulfino-L-alanine; D-Cysteine; Mercaptopyruvate; O-Acetyl-L-serine; O-Phospho-L-serine; O-Acetyl-L-homoserine; O-Succinyl-L-homoserine; S-Adenosylmethioninamine; 4-Methylthio-2-oxobutanoic acid; 1-Aminocyclopropane-1-carboxylate; L-Homocystine; Thiocysteine; Dehydroalanine; L-Cystathionine; (S)-2-Aminobutanoate; L-Methionine S-oxide; 4-Phospho-L-aspartate; 5-Methylthio-D-ribose; N-Formylmethionine; 3-Phosphonooxypyruvate; S-Inosyl-L-homocysteine; S-Ribosyl-L-homocysteine; S-Methyl-5-thio-D-ribose 1-phosphate; S-Methyl-5-thio-D-ribulose 1-phosphate; Nicotianamine; Aminoacyl-L-methionine; S-Glutathionyl-L-cysteine; 3-Sulfinylpyruvate; 3-Sulfopyruvate; 3-Mercaptolactate; S-Sulfo-L-cysteine; Ethylene; 3-(Methylthio)propanoate; Sulfur dioxide; 1-Deoxy-D-xylulose 5-phosphate; HSO3-; (S)-3-Sulfolactate; (2R)-3-Sulfolactate; 1,2-Dihydroxy-5-(methylthio)pent-1-en-3-one; 2,3-Diketo-5-methylthiopentyl-1-phosphate; 2-Hydroxy-3-keto-5-methylthiopentenyl-1-phosphate; N-Acyl-L-homoserine lactone; 5'-S-Methyl-5'-thioinosine; gamma-L-Glutamyl-L-2-aminobutyrate; Ophthalmate; S-Methyl-1-thio-D-xylulose 5-phosphate

Related pathways
* Glycolysis / Gluconeogenesis; Alanine, aspartate and glutamate metabolism; Glycine, serine and threonine metabolism; Glutathione metabolism; Pyruvate metabolism; Propanoate metabolism; Pantothenate and CoA biosynthesis; Terpenoid backbone biosynthesis
